One subsystem of combined_model_with_databases_subs (diCenzo-Lab/011_2023_Soybean_FBA), a genome-scale metabolic model of an organism or community that the file does not name: 14 reactions and 42 genes.

1. Shoot R 2.5.1.19-RXN p
   Shoot_MNXM1265 + Shoot_MNXM73 -> Shoot_MNXM1365 + Shoot_MNXM9  (compartment p)
   Genes: Shoot_GN7V-40920 or Shoot_GN7V-63136

2. Shoot R CHORISMATE-SYNTHASE-RXN p
   Shoot_MNXM1365 -> Shoot_MNXM337 + Shoot_MNXM9  (compartment p)
   Genes: Shoot_GN7V-44644 or Shoot_GN7V-61495

3. Shoot R 3-DEHYDROQUINATE-DEHYDRATASE-RXN p
   Shoot_MNXM478 -> Shoot_MNXM2 + Shoot_MNXM611  (compartment p)
   Genes: Shoot_GN7V-52609 or Shoot_GN7V-58930 or Shoot_GN7V-59393 or Shoot_GN7V-63374 or Shoot_GN7V-64219

4. Shoot R DAHPSYN-RXN p
   Shoot_MNXM258 + Shoot_MNXM2 + Shoot_MNXM73 -> Shoot_MNXM1219 + Shoot_MNXM9  (compartment p)
   Genes: Shoot_GN7V-41038 or Shoot_GN7V-48419 or Shoot_GN7V-60346 or Shoot_GN7V-63304

5. Shoot R 3-DEHYDROQUINATE-SYNTHASE-RXN p
   Shoot_MNXM1219 -> Shoot_MNXM478 + Shoot_MNXM9  (compartment p)
   Genes: Shoot_GN7V-40488 or Shoot_GN7V-40498

6. Shoot R SHIKIMATE-5-DEHYDROGENASE-RXN p
   Shoot_MNXM1 + Shoot_MNXM611 + Shoot_MNXM6 -> Shoot_MNXM5 + Shoot_MNXM602  (compartment p)
   Genes: Shoot_GN7V-58930 or Shoot_GN7V-59393 or Shoot_GN7V-52609 or Shoot_GN7V-63374 or Shoot_GN7V-64219

7. Shoot R SHIKIMATE-KINASE-RXN p
   Shoot_MNXM3 + Shoot_MNXM602 -> Shoot_MNXM1265 + Shoot_MNXM1 + Shoot_MNXM7  (compartment p)
   Genes: Shoot_GN7V-65606 or Shoot_GN7V-45203 or Shoot_GN7V-45384 or Shoot_GN7V-49437 or Shoot_GN7V-60907 or Shoot_GN7V-64216

8. Root R 2.5.1.19-RXN p
   Root_MNXM1265 + Root_MNXM73 -> Root_MNXM1365 + Root_MNXM9  (compartment p)
   Genes: Root_GN7V-40920 or Root_GN7V-63136

9. Root R CHORISMATE-SYNTHASE-RXN p
   Root_MNXM1365 -> Root_MNXM337 + Root_MNXM9  (compartment p)
   Genes: Root_GN7V-44644 or Root_GN7V-61495

10. Root R 3-DEHYDROQUINATE-DEHYDRATASE-RXN p
   Root_MNXM478 -> Root_MNXM2 + Root_MNXM611  (compartment p)
   Genes: Root_GN7V-52609 or Root_GN7V-58930 or Root_GN7V-59393 or Root_GN7V-63374 or Root_GN7V-64219

11. Root R DAHPSYN-RXN p
   Root_MNXM258 + Root_MNXM2 + Root_MNXM73 -> Root_MNXM1219 + Root_MNXM9  (compartment p)
   Genes: Root_GN7V-41038 or Root_GN7V-48419 or Root_GN7V-60346 or Root_GN7V-63304

12. Root R 3-DEHYDROQUINATE-SYNTHASE-RXN p
   Root_MNXM1219 -> Root_MNXM478 + Root_MNXM9  (compartment p)
   Genes: Root_GN7V-40488 or Root_GN7V-40498

13. Root R SHIKIMATE-5-DEHYDROGENASE-RXN p
   Root_MNXM1 + Root_MNXM611 + Root_MNXM6 -> Root_MNXM5 + Root_MNXM602  (compartment p)
   Genes: Root_GN7V-58930 or Root_GN7V-59393 or Root_GN7V-52609 or Root_GN7V-63374 or Root_GN7V-64219

14. Root R SHIKIMATE-KINASE-RXN p
   Root_MNXM3 + Root_MNXM602 -> Root_MNXM1265 + Root_MNXM1 + Root_MNXM7  (compartment p)
   Genes: Root_GN7V-65606 or Root_GN7V-45203 or Root_GN7V-45384 or Root_GN7V-49437 or Root_GN7V-60907 or Root_GN7V-64216

Subsystem: Phenylalanine, tyrosine and tryptophan biosynthesis rn01100 Metabolic pathways rn01110 Biosynthesis of secondary metabolites rn01230 Biosynthesis of amino acids MODULE M00022 Shikimate pathway, phosphoenolpyruvate + erythrose-4P => chorismate